A KEGG organism pathway
Organism: Lactococcus lactis subsp. lactis Il1403 (Prokaryotes > Bacteria > Bacilli > Lactococcus)
The steps and any description are KEGG's general ones. This genome's genes are matched to them by orthology.

Reaction sequence 1
(1) GTP => 2,5-Diamino-6-(5-phospho-D-ribosylamino)pyrimidin-4(3H)-one. GTP + 4 H2O <=> Formate + 2,5-Diamino-6-(5-phospho-D-ribosylamino)pyrimidin-4(3H)-one + 2 Orthophosphate (R00425, EC 3.5.4.25). Catalysed by 3,4-dihydroxy 2-butanone 4-phosphate synthase / GTP cyclohydrolase II: ribA (L0165).
(2) 2,5-Diamino-6-(5-phospho-D-ribosylamino)pyrimidin-4(3H)-one => 5-Amino-6-(5'-phosphoribosylamino)uracil. 2,5-Diamino-6-(5-phospho-D-ribosylamino)pyrimidin-4(3H)-one + H2O <=> 5-Amino-6-(5'-phosphoribosylamino)uracil + Ammonia (R03459, EC 3.5.4.26). Catalysed by diaminohydroxyphosphoribosylaminopyrimidine deaminase / 5-amino-6-(5-phosphoribosylamino)uracil reductase: ribG (L0163).
(3) 5-Amino-6-(5'-phosphoribosylamino)uracil => 5-Amino-6-(5'-phospho-D-ribitylamino)uracil. 5-Amino-6-(5'-phospho-D-ribitylamino)uracil + NADP+ <=> 5-Amino-6-(5'-phosphoribosylamino)uracil + NADPH + H+ (R03458, EC 1.1.1.193). Catalysed by diaminohydroxyphosphoribosylaminopyrimidine deaminase / 5-amino-6-(5-phosphoribosylamino)uracil reductase: ribG.
(4) 5-Amino-6-(5'-phospho-D-ribitylamino)uracil => 5-Amino-6-(1-D-ribitylamino)uracil. 5-Amino-6-(5'-phospho-D-ribitylamino)uracil + H2O <=> 5-Amino-6-(1-D-ribitylamino)uracil + Orthophosphate (R07280, EC 3.1.3.104). Catalysed by 5-amino-6-(5-phospho-D-ribitylamino)uracil phosphatase: yrjA (L173313).
(5) New starting compound: D-Ribulose 5-phosphate => L-3,4-Dihydroxybutan-2-one 4-phosphate. D-Ribulose 5-phosphate <=> L-3,4-Dihydroxybutan-2-one 4-phosphate + Formate (R07281, EC 4.1.99.12). Catalysed by 3,4-dihydroxy 2-butanone 4-phosphate synthase / GTP cyclohydrolase II: ribA.
(6) 5-Amino-6-(1-D-ribitylamino)uracil + L-3,4-Dihydroxybutan-2-one 4-phosphate => 6,7-Dimethyl-8-(D-ribityl)lumazine. 5-Amino-6-(1-D-ribitylamino)uracil + L-3,4-Dihydroxybutan-2-one 4-phosphate <=> 6,7-Dimethyl-8-(D-ribityl)lumazine + 2 H2O + Orthophosphate (R04457, EC 2.5.1.78). Catalysed by 6,7-dimethyl-8-ribityllumazine synthase: ribH (L0166).
(7) 6,7-Dimethyl-8-(D-ribityl)lumazine => Riboflavin. 2 6,7-Dimethyl-8-(D-ribityl)lumazine <=> Riboflavin + 5-Amino-6-(1-D-ribitylamino)uracil (R00066, EC 2.5.1.9). Catalysed by riboflavin synthase: ribB (L0164).
(8) Riboflavin => FMN. ATP + Riboflavin <=> ADP + FMN (R00549, EC 2.7.1.26). Catalysed by riboflavin kinase / FMN adenylyltransferase: ribC (L0167).
(9) FMN => FAD. ATP + FMN <=> Diphosphate + FAD (R00161, EC 2.7.7.2). Catalysed by riboflavin kinase / FMN adenylyltransferase: ribC.

Reaction sequence 2 (genes listed for only part of it)
(1) GTP => Formamidopyrimidine nucleoside triphosphate. GTP + H2O <=> Formamidopyrimidine nucleoside triphosphate (R00428, EC 3.5.4.16). Catalysed by GTP cyclohydrolase IA: folE (L0175).
(2) Formamidopyrimidine nucleoside triphosphate => 2,5-Diaminopyrimidine nucleoside triphosphate. Formamidopyrimidine nucleoside triphosphate + H2O <=> 2,5-Diaminopyrimidine nucleoside triphosphate + Formate (R05046, EC 3.5.4.16). Catalysed by GTP cyclohydrolase IA: folE.
(3) 2,5-Diaminopyrimidine nucleoside triphosphate <=> 2,5-Diamino-6-(5'-triphosphoryl-3',4'-trihydroxy-2'-oxopentyl)-amino-4-oxopyrimidine (R05048, EC 3.5.4.16). Catalysed by GTP cyclohydrolase IA: folE.
(4) 2,5-Diamino-6-(5'-triphosphoryl-3',4'-trihydroxy-2'-oxopentyl)-amino-4-oxopyrimidine => 7,8-Dihydroneopterin 3'-triphosphate. 7,8-Dihydroneopterin 3'-triphosphate + H2O <=> 2,5-Diamino-6-(5'-triphosphoryl-3',4'-trihydroxy-2'-oxopentyl)-amino-4-oxopyrimidine (R04639, EC 3.5.4.16). Catalysed by GTP cyclohydrolase IA: folE.
(5) 7,8-Dihydroneopterin 3'-triphosphate => Dihydroneopterin phosphate. 7,8-Dihydroneopterin 3'-triphosphate + H2O <=> Dihydroneopterin phosphate + Diphosphate (R04638, EC 3.6.1.67). Catalysed by dihydroneopterin triphosphate pyrophosphohydrolase: ylgG (L168057).
(6) Dihydroneopterin phosphate => 7,8-Dihydroneopterin. Reaction R04621. No gene is listed for this step.
(7) 7,8-Dihydroneopterin => 6-(Hydroxymethyl)-7,8-dihydropterin. 7,8-Dihydroneopterin <=> Glycolaldehyde + 6-(Hydroxymethyl)-7,8-dihydropterin (R03504, EC 4.1.2.25). Catalysed by 7,8-dihydroneopterin aldolase/epimerase/oxygenase: folB (L165490).
(8) 6-(Hydroxymethyl)-7,8-dihydropterin => 6-Hydroxymethyl-7,8-dihydropterin diphosphate. ATP + 6-(Hydroxymethyl)-7,8-dihydropterin <=> AMP + 6-Hydroxymethyl-7,8-dihydropterin diphosphate (R03503, EC 2.7.6.3). Catalysed by 2-amino-4-hydroxy-6-hydroxymethyldihydropteridine diphosphokinase: folE.
(9) From the product of step 7: 6-(Hydroxymethyl)-7,8-dihydropterin => Dihydropteroate. 6-(Hydroxymethyl)-7,8-dihydropterin + 4-Aminobenzoate <=> Dihydropteroate + H2O (R03066, EC 2.5.1.15). Catalysed by dihydropteroate synthase: folP (L0176).
(10) From the product of step 8: 6-Hydroxymethyl-7,8-dihydropterin diphosphate => Dihydropteroate. 6-Hydroxymethyl-7,8-dihydropterin diphosphate + 4-Aminobenzoate <=> Diphosphate + Dihydropteroate (R03067, EC 2.5.1.15). Catalysed by dihydropteroate synthase: folP.
(11) Dihydropteroate => Dihydrofolate. ATP + Dihydropteroate + L-Glutamate <=> ADP + Orthophosphate + Dihydrofolate (R02237, EC 6.3.2.12, 6.3.2.17). Catalysed by dihydrofolate synthase / folylpolyglutamate synthase: folC (L0177).
(12) Dihydrofolate <=> Tetrahydrofolate. Tetrahydrofolate + NAD+ <=> Dihydrofolate + NADH + H+ (R00936, EC 1.5.1.3). Catalysed by dihydrofolate reductase: dfrA (L162872). Alternatively: Tetrahydrofolate + NADP+ <=> Dihydrofolate + NADPH + H+ (R00939, EC 1.5.1.3). Catalysed by dihydrofolate reductase: dfrA.

Reaction sequence 3
(1) Pantothenate => D-4'-Phosphopantothenate. ATP + Pantothenate <=> ADP + D-4'-Phosphopantothenate (R03018, EC 2.7.1.33). Catalysed by type I pantothenate kinase: coaA (L66222).
(2) D-4'-Phosphopantothenate => (R)-4'-Phosphopantothenoyl-L-cysteine. CTP + D-4'-Phosphopantothenate + L-Cysteine <=> CMP + Diphosphate + (R)-4'-Phosphopantothenoyl-L-cysteine (R04231, EC 6.3.2.5). Catalysed by phosphopantothenate---cysteine ligase (CTP): dfpB (L167675).
(3) (R)-4'-Phosphopantothenoyl-L-cysteine => Pantetheine 4'-phosphate. (R)-4'-Phosphopantothenoyl-L-cysteine <=> Pantetheine 4'-phosphate + CO2 (R03269, EC 4.1.1.36). Catalysed by phosphopantothenoylcysteine decarboxylase: dfpA (L166912).
(4) Pantetheine 4'-phosphate => Dephospho-CoA. ATP + Pantetheine 4'-phosphate <=> Diphosphate + Dephospho-CoA (R03035, EC 2.7.7.3). Catalysed by pantetheine-phosphate adenylyltransferase: kdtB (L21952).
(5) Dephospho-CoA => CoA. ATP + Dephospho-CoA <=> ADP + CoA (R00130, EC 2.7.1.24). Catalysed by dephospho-CoA kinase: yggA (L59930).

Reaction sequence 4
(1) Tetrahydrofolate => 5,10-Methylenetetrahydrofolate. 5,10-Methylenetetrahydrofolate + Glycine + H2O <=> Tetrahydrofolate + L-Serine (R00945, EC 2.1.2.1). Catalysed by glycine hydroxymethyltransferase: glyA (L0082).
(2) 5,10-Methylenetetrahydrofolate <=> 5,10-Methenyltetrahydrofolate. 5,10-Methylenetetrahydrofolate + NADP+ <=> 5,10-Methenyltetrahydrofolate + NADPH (R01220, EC 1.5.1.5). Catalysed by methylenetetrahydrofolate dehydrogenase (NADP+) / methenyltetrahydrofolate cyclohydrolase: folD (L76582).
(3) 5,10-Methenyltetrahydrofolate <=> 10-Formyltetrahydrofolate. 5,10-Methenyltetrahydrofolate + H2O <=> 10-Formyltetrahydrofolate + H+ (R01655, EC 3.5.4.9). Catalysed by methylenetetrahydrofolate dehydrogenase (NADP+) / methenyltetrahydrofolate cyclohydrolase: folD.
(4) 10-Formyltetrahydrofolate => Tetrahydrofolate. Tetrahydrofolate + Formate + ATP <=> ADP + Orthophosphate + 10-Formyltetrahydrofolate (R00943, EC 6.3.4.3). Catalysed by formate--tetrahydrofolate ligase: fhs (L159505).

Reaction sequence 5 (genes listed for only part of it)
(1) Chorismate <=> Isochorismate (R01717, EC 5.4.4.2). Catalysed by menaquinone-specific isochorismate synthase: menF (L0168).
(2) Isochorismate => 2-Succinyl-5-enolpyruvyl-6-hydroxy-3-cyclohexene-1-carboxylate. Isochorismate + 2-Oxoglutarate <=> 2-Succinyl-5-enolpyruvyl-6-hydroxy-3-cyclohexene-1-carboxylate + CO2 (R08165, EC 2.2.1.9). Catalysed by 2-succinyl-5-enolpyruvyl-6-hydroxy-3-cyclohexene-1-carboxylate synthase: menD (L0169).
(3) 2-Succinyl-5-enolpyruvyl-6-hydroxy-3-cyclohexene-1-carboxylate => (1R,6R)-6-Hydroxy-2-succinylcyclohexa-2,4-diene-1-carboxylate. 2-Succinyl-5-enolpyruvyl-6-hydroxy-3-cyclohexene-1-carboxylate <=> (1R,6R)-6-Hydroxy-2-succinylcyclohexa-2,4-diene-1-carboxylate + Pyruvate (R08166, EC 4.2.99.20). Catalysed by 2-succinyl-6-hydroxy-2,4-cyclohexadiene-1-carboxylate synthase: menX (L0170).
(4) (1R,6R)-6-Hydroxy-2-succinylcyclohexa-2,4-diene-1-carboxylate => 2-Succinylbenzoate. 2-Succinylbenzoate + H2O <=> (1R,6R)-6-Hydroxy-2-succinylcyclohexa-2,4-diene-1-carboxylate (R04031, EC 4.2.1.113). Catalysed by o-succinylbenzoate synthase: yhdB (L131805).
(5) 2-Succinylbenzoate => 2-Succinylbenzoyl-CoA. ATP + 2-Succinylbenzoate + CoA <=> AMP + Diphosphate + 2-Succinylbenzoyl-CoA (R04030, EC 6.2.1.26). Catalysed by o-succinylbenzoate---CoA ligase: menE (L0172).
(6) 2-Succinylbenzoyl-CoA => 1,4-Dihydroxy-2-naphthoyl-CoA. 2-Succinylbenzoyl-CoA <=> 1,4-Dihydroxy-2-naphthoyl-CoA + H2O (R07263, EC 4.1.3.36). Catalysed by naphthoate synthase: menB (L0171).
(7) 1,4-Dihydroxy-2-naphthoyl-CoA => 1,4-Dihydroxy-2-naphthoate. 1,4-Dihydroxy-2-naphthoyl-CoA + H2O <=> 1,4-Dihydroxy-2-naphthoate + CoA (R07262, EC 3.1.2.28). Catalysed by 1,4-dihydroxy-2-naphthoyl-CoA hydrolase: yhdA (L131392).
(8) 1,4-Dihydroxy-2-naphthoate + all-trans-Polyprenyl diphosphate => Demethylmenaquinol. all-trans-Polyprenyl diphosphate + 1,4-Dihydroxy-2-naphthoate <=> Demethylmenaquinol + Diphosphate + CO2 (R10757, EC 2.5.1.74). Catalysed by 1,4-dihydroxy-2-naphthoate polyprenyltransferase: ybiG (L187450).
(9) Demethylmenaquinol => Menaquinol. Reaction R09736. No gene is listed for this step.

Reaction sequence 6 (genes listed for only part of it)
(1) Malonyl-[acyl-carrier protein] => Malonyl-[acp] methyl ester. Reaction R09543. No gene is listed for this step.
(2) Malonyl-[acp] methyl ester => 3-Ketoglutaryl-[acp] methyl ester. Malonyl-[acp] methyl ester + Malonyl-[acyl-carrier protein] <=> 3-Ketoglutaryl-[acp] methyl ester + CO2 + Acyl-carrier protein (R10115, EC 2.3.1.179). Catalysed by 3-oxoacyl-[acyl-carrier-protein] synthase II: fabF (L0186).
(3) 3-Ketoglutaryl-[acp] methyl ester => 3-Hydroxyglutaryl-[acp] methyl ester. 3-Ketoglutaryl-[acp] methyl ester + NADPH + H+ <=> 3-Hydroxyglutaryl-[acp] methyl ester + NADP+ (R10116, EC 1.1.1.100). Catalysed by 3-oxoacyl-[acyl-carrier protein] reductase: fabG1 (L0185), yiaB (L1530), fabG2 (L27694).
(4) 3-Hydroxyglutaryl-[acp] methyl ester => Enoylglutaryl-[acp] methyl ester. 3-Hydroxyglutaryl-[acp] methyl ester <=> Enoylglutaryl-[acp] methyl ester + H2O (R10117, EC 4.2.1.59). Catalysed by 3-hydroxyacyl-[acyl-carrier-protein] dehydratase: fabZ2 (L0188), fabZ1 (L160425).
(5) Enoylglutaryl-[acp] methyl ester => Glutaryl-[acp] methyl ester. Enoylglutaryl-[acp] methyl ester + NADPH + H+ <=> Glutaryl-[acp] methyl ester + NADP+ (R10118, EC 1.3.1.10). Catalysed by enoyl-[acyl-carrier protein] reductase I: fabI (L161132).
(6) Glutaryl-[acp] methyl ester => 3-Ketopimeloyl-[acp] methyl ester. Glutaryl-[acp] methyl ester + Malonyl-[acyl-carrier protein] <=> 3-Ketopimeloyl-[acp] methyl ester + CO2 + Acyl-carrier protein (R10119, EC 2.3.1.179). Catalysed by 3-oxoacyl-[acyl-carrier-protein] synthase II: fabF.
(7) 3-Ketopimeloyl-[acp] methyl ester => 3-Hydroxypimeloyl-[acp] methyl ester. 3-Ketopimeloyl-[acp] methyl ester + NADPH + H+ <=> 3-Hydroxypimeloyl-[acp] methyl ester + NADP+ (R10120, EC 1.1.1.100). Catalysed by 3-oxoacyl-[acyl-carrier protein] reductase: fabG1, yiaB, fabG2.
(8) 3-Hydroxypimeloyl-[acp] methyl ester => Enoylpimeloyl-[acp] methyl ester. 3-Hydroxypimeloyl-[acp] methyl ester <=> Enoylpimeloyl-[acp] methyl ester + H2O (R10121, EC 4.2.1.59). Catalysed by 3-hydroxyacyl-[acyl-carrier-protein] dehydratase: fabZ2, fabZ1.
(9) Enoylpimeloyl-[acp] methyl ester => Pimeloyl-[acyl-carrier protein] methyl ester. Enoylpimeloyl-[acp] methyl ester + NADPH + H+ <=> Pimeloyl-[acyl-carrier protein] methyl ester + NADP+ (R10122, EC 1.3.1.10). Catalysed by enoyl-[acyl-carrier protein] reductase I: fabI.
(10) Pimeloyl-[acyl-carrier protein] methyl ester => Pimeloyl-[acyl-carrier protein]. Reaction R09725. No gene is listed for this step.

Reaction sequence 7
(1) L-Glutamine => Carbamoyl phosphate. 2 ATP + L-Glutamine + HCO3- + H2O <=> 2 ADP + Orthophosphate + L-Glutamate + Carbamoyl phosphate (R00575, EC 6.3.5.5). Catalysed by carbamoyl-phosphate synthase large subunit: carB (L198033); carbamoyl-phosphate synthase small subunit: carA (L43866).
(2) Carbamoyl phosphate => N-Carbamoyl-L-aspartate. Carbamoyl phosphate + L-Aspartate <=> Orthophosphate + N-Carbamoyl-L-aspartate (R01397, EC 2.1.3.2). Catalysed by aspartate carbamoyltransferase catalytic subunit: pyrB (L45002).
(3) N-Carbamoyl-L-aspartate => (S)-Dihydroorotate. (S)-Dihydroorotate + H2O <=> N-Carbamoyl-L-aspartate (R01993, EC 3.5.2.3). Catalysed by dihydroorotase: pyrC (L81189).
(4) (S)-Dihydroorotate => Orotate. (S)-Dihydroorotate + Fumarate <=> Orotate + Succinate (R01867, EC 1.3.98.1). Catalysed by dihydroorotate dehydrogenase (fumarate): pydA (L192589). Alternatively: (S)-Dihydroorotate + NAD+ <=> Orotate + H+ + NADH (R01869, EC 1.3.1.14). Catalysed by dihydroorotate dehydrogenase electron transfer subunit: pyrZ (L183563); dihydroorotate dehydrogenase (NAD+) catalytic subunit: pydB (L182555).
(5) Orotate + 5-Phospho-alpha-D-ribose 1-diphosphate => Orotidine 5'-phosphate. Orotidine 5'-phosphate + Diphosphate <=> Orotate + 5-Phospho-alpha-D-ribose 1-diphosphate (R01870, EC 2.4.2.10). Catalysed by orotate phosphoribosyltransferase: pyrE (L80411).
(6) Orotidine 5'-phosphate => UMP. Orotidine 5'-phosphate <=> UMP + CO2 (R00965, EC 4.1.1.23). Catalysed by orotidine-5'-phosphate decarboxylase: pyrF (L181692).

Reaction sequence 8 (genes listed for only part of it)
(1) IMP => N6-(1,2-Dicarboxyethyl)-AMP. GTP + IMP + L-Aspartate <=> GDP + Orthophosphate + N6-(1,2-Dicarboxyethyl)-AMP (R01135, EC 6.3.4.4). Catalysed by adenylosuccinate synthase: purA (L12179).
(2) N6-(1,2-Dicarboxyethyl)-AMP => AMP. N6-(1,2-Dicarboxyethyl)-AMP <=> Fumarate + AMP (R01083, EC 4.3.2.2). Catalysed by adenylosuccinate lyase: purB (L88187).
(3) AMP => ADP. ATP + AMP <=> 2 ADP (R00127, EC 2.7.4.3). Catalysed by adenylate kinase: adk (L140714).
(4) ADP => ATP. Reaction R00331. No gene is listed for this step.

Reaction sequence 9 (genes listed for only part of it)
(1) UMP <=> UDP. ATP + UMP <=> ADP + UDP (R00158, EC 2.7.4.22). Catalysed by uridylate kinase: pyrH (L70624).
(2) UDP <=> UTP. Reaction R00156. No gene is listed for this step.
(3) UTP => CTP. ATP + UTP + Ammonia <=> ADP + Orthophosphate + CTP (R00571, EC 6.3.4.2). Catalysed by CTP synthase: pyrG (L88252). Alternatively: ATP + UTP + L-Glutamine + H2O <=> ADP + Orthophosphate + CTP + L-Glutamate (R00573, EC 6.3.4.2). Catalysed by CTP synthase: pyrG.
(4) CTP <=> CDP. Reaction R00570. No gene is listed for this step.

Further reactions
L-Glutamate => L-Glutamyl-tRNA(Glu). tRNA(Glu) + L-Glutamate + ATP <=> L-Glutamyl-tRNA(Glu) + Diphosphate + AMP (R05578, EC 6.1.1.24). Catalysed by nondiscriminating glutamyl-tRNA synthetase: gltX (L0349).
Protoporphyrin => Heme. Protoporphyrin + Fe2+ <=> Heme + 2 H+ (R00310, EC 4.98.1.1). Catalysed by protoporphyrin/coproporphyrin ferrochelatase: hemH (L0194).
Adenylyl-[sulfur-carrier protein] => Thiocarboxy-[sulfur-carrier protein]. [Enzyme]-S-sulfanylcysteine + Adenylyl-[sulfur-carrier protein] + Reduced acceptor <=> AMP + Thiocarboxy-[sulfur-carrier protein] + [Enzyme]-cysteine + Acceptor (R07461, EC 2.8.1.4). Catalysed by tRNA uracil 4-sulfurtransferase: ydiB (L183112).
4-Amino-2-methyl-5-(phosphooxymethyl)pyrimidine => 4-Amino-5-hydroxymethyl-2-methylpyrimidine diphosphate. ATP + 4-Amino-2-methyl-5-(phosphooxymethyl)pyrimidine <=> ADP + 4-Amino-5-hydroxymethyl-2-methylpyrimidine diphosphate (R04509, EC 2.7.4.7). Catalysed by hydroxymethylpyrimidine/phosphomethylpyrimidine kinase: thiD1 (L0200).
4-Amino-5-hydroxymethyl-2-methylpyrimidine diphosphate + 2-(2-Carboxy-4-methylthiazol-5-yl)ethyl phosphate => Thiamin monophosphate. 4-Amino-5-hydroxymethyl-2-methylpyrimidine diphosphate + 2-(2-Carboxy-4-methylthiazol-5-yl)ethyl phosphate <=> Thiamin monophosphate + Diphosphate + CO2 (R10712, EC 2.5.1.3). Catalysed by thiamine-phosphate pyrophosphorylase: thiE (L0201).
N1-(5-Phospho-alpha-D-ribosyl)-5,6-dimethylbenzimidazole => alpha-Ribazole. N1-(5-Phospho-alpha-D-ribosyl)-5,6-dimethylbenzimidazole + H2O <=> alpha-Ribazole + Orthophosphate (R04594, EC 3.1.3.73). Catalysed by alpha-ribazole phosphatase: cobC (L1889160).
Coproporphyrin III => Fe-coproporphyrin III. Fe-coproporphyrin III + 2 H+ <=> Coproporphyrin III + Fe2+ (R11329, EC 4.99.1.9). Catalysed by protoporphyrin/coproporphyrin ferrochelatase: hemH.
Nicotinate D-ribonucleotide => Deamino-NAD+. ATP + Nicotinate D-ribonucleotide <=> Diphosphate + Deamino-NAD+ (R03005, EC 2.7.7.18). Catalysed by nicotinate-nucleotide adenylyltransferase: ylaE (L106374), yccG (L26400).
Deamino-NAD+ => NAD+. ATP + Deamino-NAD+ + Ammonia <=> AMP + Diphosphate + NAD+ (R00189, EC 6.3.1.5). Catalysed by NAD+ synthase: nadE (L0203).
D-Fructose 6-phosphate => D-Mannose 6-phosphate. D-Mannose 6-phosphate <=> D-Fructose 6-phosphate (R00772, EC 5.3.1.8). Catalysed by mannose-6-phosphate isomerase: pmi (L179409).
D-Glucose 1-phosphate => UDP-glucose. UTP + D-Glucose 1-phosphate <=> Diphosphate + UDP-glucose (R00289, EC 2.7.7.9). Catalysed by UTP--glucose-1-phosphate uridylyltransferase: hasC (L177590).
2-Oxo-3-hydroxy-4-phosphobutanoate <=> O-Phospho-4-hydroxy-L-threonine. O-Phospho-4-hydroxy-L-threonine + 2-Oxoglutarate <=> 2-Oxo-3-hydroxy-4-phosphobutanoate + L-Glutamate (R05085, EC 2.6.1.52). Catalysed by phosphoserine aminotransferase: serC (L0083).
2-Dehydropantoate => (R)-Pantoate. (R)-Pantoate + NADP+ <=> 2-Dehydropantoate + NADPH + H+ (R02472, EC 1.1.1.169). Catalysed by 2-dehydropantoate 2-reductase: panE (L157055).
Thiamine => Thiamin diphosphate. ATP + Thiamine <=> AMP + Thiamin diphosphate (R00619, EC 2.7.6.2). Catalysed by thiamine pyrophosphokinase: ysjC (L76216).
L-Valine <=> 3-Methyl-2-oxobutanoic acid. L-Valine + 2-Oxoglutarate <=> 3-Methyl-2-oxobutanoic acid + L-Glutamate (R01214, EC 2.6.1.42). Catalysed by branched-chain amino acid aminotransferase: bcaT (L0086).
Chorismate => 4-Amino-4-deoxychorismate. Chorismate + L-Glutamine <=> 4-Amino-4-deoxychorismate + L-Glutamate (R01716, EC 2.6.1.85). Catalysed by para-aminobenzoate synthetase component II: pabA (L0178); para-aminobenzoate synthetase / 4-amino-4-deoxychorismate lyase: pabB (L0179).
4-Amino-4-deoxychorismate => 4-Aminobenzoate. 4-Amino-4-deoxychorismate <=> 4-Aminobenzoate + Pyruvate (R05553, EC 4.1.3.38). Catalysed by para-aminobenzoate synthetase / 4-amino-4-deoxychorismate lyase: pabB.
Phylloquinone => Phylloquinol. Phylloquinone + NADH + H+ <=> Phylloquinol + NAD+ (R03816, EC 1.6.5.2). Catalysed by NAD(P)H dehydrogenase (quinone): yweD (L29875).
GTP => 7,8-Dihydroneopterin 3'-triphosphate. GTP + H2O <=> 7,8-Dihydroneopterin 3'-triphosphate + Formate (R00424, EC 3.5.4.16). Catalysed by GTP cyclohydrolase IA: folE.
4-Methyl-5-(2-phosphooxyethyl)thiazole + 4-Amino-5-hydroxymethyl-2-methylpyrimidine diphosphate => Thiamin monophosphate. 4-Amino-5-hydroxymethyl-2-methylpyrimidine diphosphate + 4-Methyl-5-(2-phosphooxyethyl)thiazole <=> Diphosphate + Thiamin monophosphate (R03223, EC 2.5.1.3). Catalysed by thiamine-phosphate pyrophosphorylase: thiE.
Menaquinone => Menaquinol. Menaquinone + H+ + NADH <=> Menaquinol + NAD+ (R02964, EC 1.6.5.2). Catalysed by NAD(P)H dehydrogenase (quinone): yweD.
NAD+ => NADP+. ATP + NAD+ <=> ADP + NADP+ (R00104, EC 2.7.1.23). Catalysed by NAD+ kinase: ydgJ (L166614).
Dihydrofolate <=> Folate. Dihydrofolate + NAD+ <=> Folate + NADH + H+ (R02235, EC 1.5.1.3). Catalysed by dihydrofolate reductase: dfrA.
Folate => Tetrahydrofolate. Tetrahydrofolate + 2 NAD+ <=> Folate + 2 NADH + 2 H+ (R00937, EC 1.5.1.3). Catalysed by dihydrofolate reductase: dfrA.
Tetrahydrofolate <=> THF-L-glutamate. ATP + Tetrahydrofolate + L-Glutamate <=> ADP + Orthophosphate + THF-L-glutamate (R00942, EC 6.3.2.17). Catalysed by dihydrofolate synthase / folylpolyglutamate synthase: folC.
Folate => Tetrahydrofolate. Tetrahydrofolate + 2 NADP+ <=> Folate + 2 NADPH + 2 H+ (R00940, EC 1.5.1.3). Catalysed by dihydrofolate reductase: dfrA.
Dihydrofolate <=> Folate. Dihydrofolate + NADP+ <=> Folate + NADPH + H+ (R02236, EC 1.5.1.3). Catalysed by dihydrofolate reductase: dfrA.
Thiamine => 5-(2-Hydroxyethyl)-4-methylthiazole + 4-Amino-5-hydroxymethyl-2-methylpyrimidine. Thiamine + H2O <=> 4-Amino-5-hydroxymethyl-2-methylpyrimidine + 5-(2-Hydroxyethyl)-4-methylthiazole + H+ (R02133, EC 3.5.99.2). Catalysed by thiaminase (transcriptional activator TenA): tenA (L0228).
4-Amino-5-hydroxymethyl-2-methylpyrimidine => 4-Amino-2-methyl-5-(phosphooxymethyl)pyrimidine. ATP + 4-Amino-5-hydroxymethyl-2-methylpyrimidine <=> ADP + 4-Amino-2-methyl-5-(phosphooxymethyl)pyrimidine (R03471, EC 2.7.1.49). Catalysed by hydroxymethylpyrimidine/phosphomethylpyrimidine kinase: thiD1.
5-(2-Hydroxyethyl)-4-methylthiazole => 4-Methyl-5-(2-phosphooxyethyl)thiazole. ATP + 5-(2-Hydroxyethyl)-4-methylthiazole <=> ADP + 4-Methyl-5-(2-phosphooxyethyl)thiazole (R04448, EC 2.7.1.50). Catalysed by hydroxyethylthiazole kinase: thiM (L94809).
Enzyme N6-(dihydrolipoyl)lysine <=> Enzyme N6-(lipoyl)lysine. Enzyme N6-(dihydrolipoyl)lysine + NAD+ <=> Enzyme N6-(lipoyl)lysine + NADH + H+ (R07618, EC 1.8.1.4). Catalysed by dihydrolipoyl dehydrogenase: pdhD (L0036).
Pyridoxal <=> Pyridoxal phosphate. ATP + Pyridoxal <=> ADP + Pyridoxal phosphate (R00174, EC 2.7.1.35). Catalysed by pyridoxine kinase: thiD2 (L0202).
L-Methionine => S-Adenosyl-L-methionine. Orthophosphate + Diphosphate + S-Adenosyl-L-methionine <=> ATP + L-Methionine + H2O (R00177, EC 2.5.1.6). Catalysed by S-adenosylmethionine synthetase: metK (L153408).
Nicotinate => Nicotinate D-ribonucleotide. Nicotinate D-ribonucleotide + Diphosphate + ADP + Orthophosphate <=> Nicotinate + 5-Phospho-alpha-D-ribose 1-diphosphate + ATP + H2O + H+ (R01724, EC 6.3.4.21). Catalysed by nicotinate phosphoribosyltransferase: ylaF (L107468).
Pyridoxine <=> Pyridoxine phosphate. ATP + Pyridoxine <=> ADP + Pyridoxine phosphate (R01909, EC 2.7.1.35). Catalysed by pyridoxine kinase: thiD2.
L-Cysteine => [Enzyme]-S-sulfanylcysteine. [Enzyme]-cysteine + L-Cysteine <=> [Enzyme]-S-sulfanylcysteine + L-Alanine (R07460, EC 2.8.1.7). Catalysed by cysteine desulfurase: nifS (L111126), nifZ (L122222).
Octanoic acid => [Lipoyl-carrier protein E2]-N6-octanoyl-L-lysine. ATP + Octanoic acid + Lipoyl-carrier protein E2 <=> [Lipoyl-carrier protein E2]-N6-octanoyl-L-lysine + AMP + Diphosphate (R12429, EC 6.3.1.20). Catalysed by lipoate---protein ligase: lplL (L64373).
7,8-Dihydrobiopterin => Tetrahydrobiopterin. Tetrahydrobiopterin + NADP+ <=> 7,8-Dihydrobiopterin + NADPH + H+ (R11765, EC 1.5.1.3). Catalysed by dihydrofolate reductase: dfrA.
THF-polyglutamate <=> THF-polyglutamate. ATP + THF-polyglutamate(n) + L-Glutamate <=> ADP + Orthophosphate + THF-polyglutamate(n+1) (R04241, EC 6.3.2.17). Catalysed by dihydrofolate synthase / folylpolyglutamate synthase: folC.

The pathway described above: Biosynthesis of cofactors - Lactococcus lactis subsp. lactis Il1403
KEGG pathway lla01240
Class: Pathway map

Modules complete in this genome
Riboflavin biosynthesis, plants and bacteria, GTP => riboflavin/FMN/FAD (M00125)
Tetrahydrofolate biosynthesis, GTP => THF (M00126)
C1-unit interconversion, prokaryotes (M00140)
Coenzyme A biosynthesis, pantothenate => CoA (M00120)
